One subsystem of EMBL GEMs Mycobacterium rhodesiae JS60, a genome-scale metabolic model of Mycobacterium rhodesiae JS60: 11 reactions and 6 genes.
The model file names no subsystems; reactions are grouped by the subsystem or pathway that their identifiers have in BiGG, VMH, KEGG or MetaCyc, so a group may be only a fragment of its pathway.

- 4-Hydroxybenzoate + ATP + CoA => AMP + Diphosphate + 4 hydroxybenoyl CoA in the cytosol. 4-hydroxybenzoate--coenzyme A ligase (EC 6.2.1.27), encoded by WP_081479126.1.
- 4-Hydroxybenzoate + Succinyl-CoA <=> Succinate + 4 hydroxybenoyl CoA in the cytosol. Succinyl:4-hydroxybenzoate CoA transferase, encoded by WP_005141130.1.
- Succinyl-CoA + Benzylsuccinate <=> Succinate + Benzylsuccinyl-CoA in the cytosol. Benzylsuccinate CoA-transferase (EC 2.8.3.15), no gene assigned.
- 4 H+ + Succinyl-CoA + Benzoate <=> Succinate + Benzoyl-CoA in the cytosol. Succinyl:benzoate CoA transferase, encoded by WP_005141130.1.
- NAD+ + Benzyl alcohol <=> H+ + NADH + Benzaldehyde in the cytosol. Benzyl alcohol dehydrogenase (EC 1.1.1.90), encoded by WP_036420931.1 or WP_036423072.1.
- H2O + NAD+ + Benzaldehyde => 2 H+ + NADH + Benzoate in the cytosol. Benzaldehyde dehydrogenase (EC 1.2.1.29), no gene assigned.
- ATP + CoA + 4 H+ + Benzoate => AMP + Diphosphate + Benzoyl-CoA in the cytosol. Benzoate CoA ligase (EC 6.2.1.25), encoded by WP_081479126.1.
- FADH2 + E-Phenylitaconyl-CoA => FAD + Benzylsuccinyl-CoA in the cytosol. Benzylsuccinyl-CoA dehydrogenase, encoded by WP_005141325.1.
- Fumarate + Toluene <=> Benzylsuccinate in the cytosol. Benzylsuccinate synthase (EC 4.1.99.11), no gene assigned.
- H2O + E-Phenylitaconyl-CoA <=> (Hydroxymethylphenyl)succinyl-CoA in the cytosol. Phenylitaconyl-CoA hydratase (EC 4.2.1.-), encoded by WP_005145910.1.
- NAD+ + (Hydroxymethylphenyl)succinyl-CoA <=> H+ + NADH + O-Succinylbenzoyl-CoA in the cytosol. 2-[hydroxy(phenyl)methyl]-succinyl-CoA dehydrogenase, no gene assigned.

Genes: WP_081479126.1, WP_036420931.1, WP_036423072.1, WP_005141325.1, WP_005145910.1, WP_005141130.1

Subsystem: Aromatic Compound degradation